antheraxanthinandviolaxanthinbiosynthesis in an organism or community that the file does not name
Subsystem of PlantCoreMetabolism v2.0.0 (sshameer/DielLeafModeling), a genome-scale metabolic model of an organism or community that the file does not name. It holds 4 reactions.

reaction | equation | compartment | EC | gene rule | PMID
RXN_7978_p: RXN-7978:NIL | CPD1F-130 + 2 Reduced_ferredoxins + OXYGEN-MOLECULE + 2 H+ → H2O + 2 Oxidized_ferredoxins + CPD1F-131 | plastid | 1.14.13.90 | - | -
RXN_7979_p: RXN-7979:NIL | CPD1F-131 + 2 Reduced_ferredoxins + OXYGEN-MOLECULE + 2 H+ → CPD1F-133 + H2O + 2 Oxidized_ferredoxins | plastid | 1.14.13.90 | - | -
RXN_7984_p: RXN-7984:NIL | CPD1F-133 + L-Ascorbate → CPD1F-131 + H2O + L-DEHYDRO-ASCORBATE | plastid | 1.10.99.3 | - | -
RXN_7985_p: RXN-7985:NIL | CPD1F-131 + L-Ascorbate → CPD1F-130 + H2O + L-DEHYDRO-ASCORBATE | plastid | 1.10.99.3 | - | -